One subsystem of LF82 (PaulineGHG/aucomana), a genome-scale metabolic model of an organism or community that the file does not name: 6 reactions and 5 genes.

1. L-aspartate oxidase
   L-aspartate + dioxygen => H+ + 2-iminosuccinate + hydrogen peroxide  (cytosol)
   Genes: (LF82_1433) or (LF82_1432)

2. Quinolinate synthetase A
   2-iminosuccinate + glycerone phosphate => quinolinate + 2 H2O + phosphate  (cytosol)
   Genes: LF82_1432

3. Nicotinate-nucleotide pyrophosphorylase [carboxylating]
   5-phospho-α-D-ribose 1-diphosphate + quinolinate + 2 H+ => CO2 + β-nicotinate D-ribonucleotide + diphosphate  (cytosol)
   Genes: LF82_1434

4. Nicotinate-nucleotide adenylyltransferase
   H+ + β-nicotinate D-ribonucleotide + ATP => nicotinate adenine dinucleotide + diphosphate  (cytosol)
   Genes: LF82_1435

5. NH(3)-dependent Nad(+) synthetase
   ATP + L-glutamine + nicotinate adenine dinucleotide + H2O => H+ + L-glutamate + AMP + diphosphate + NAD+  (cytosol)
   Genes: LF82_1436

6. NH(3)-dependent Nad(+) synthetase
   nicotinate adenine dinucleotide + ammonium + ATP => AMP + diphosphate + NAD+ + H+  (cytosol)
   Genes: LF82_1436

Subsystem: NAD de novo biosynthesis I (from aspartate)